acrylate degradation II in an organism or community that the file does not name
Subsystem of bin_019 (David-Lee86/min-com-choc), a genome-scale metabolic model of an organism or community that the file does not name. It holds 3 reactions and 2 genes.

1. propionate-CoA ligase
   coenzyme A + acrylate + ATP -> acryloyl-CoA + diphosphate + AMP  (cytosol)
   Genes: (bin_019_contig15_792149_793723_-) or (bin_019_contig26_85852_87807_-)

2. 3-Hydroxypropionyl-CoA hydro-lyase
   3-hydroxypropanoyl-CoA <-> acryloyl-CoA + H2O  (cytosol)

3. rxn00668
   acryloyl-CoA + NADPH + H+ -> propanoyl-CoA + NADP+  (cytosol)